Pathway: Vitamin B6 metabolism - Mycobacterium tuberculosis CCDC5079
KEGG pathway mte00750
Organism: Mycobacterium tuberculosis CCDC5079 (Prokaryotes > Bacteria > Actinomycetota > Mycobacterium)
Genes are placed on KEGG's reference pathway by orthology. The organism may not use every step.
Class: Metabolism > Metabolism of cofactors and vitamins

## Reactions
- 2-Oxo-3-hydroxy-4-phosphobutanoate <=> O-Phospho-4-hydroxy-L-threonine. O-Phospho-4-hydroxy-L-threonine + 2-Oxoglutarate <=> 2-Oxo-3-hydroxy-4-phosphobutanoate + L-Glutamate (R05085, EC 2.6.1.52). Catalysed by phosphoserine aminotransferase: CCDC5079_0815.
- Pyridoxine phosphate => Pyridoxal phosphate. Pyridoxine phosphate + Oxygen <=> Hydrogen peroxide + Pyridoxal phosphate (R00278, EC 1.4.3.5). Catalysed by pyridoxamine 5'-phosphate oxidase: CCDC5079_2405.
- D-Ribose 5-phosphate + D-Glyceraldehyde 3-phosphate + L-Glutamine => Pyridoxal phosphate. D-Ribose 5-phosphate + D-Glyceraldehyde 3-phosphate + L-Glutamine <=> Pyridoxal phosphate + L-Glutamate + 3 H2O + Orthophosphate (R10089, EC 4.3.3.6). Catalysed by pyridoxal 5'-phosphate synthase pdxS subunit: CCDC5079_2404; pyridoxal 5'-phosphate synthase pdxT subunit: CCDC5079_2402.
- O-Phospho-4-hydroxy-L-threonine => 4-Hydroxy-L-threonine. O-Phospho-4-hydroxy-L-threonine + H2O <=> 4-Hydroxy-L-threonine + Orthophosphate (R05086, EC 4.2.3.1). Catalysed by threonine synthase: CCDC5079_1198.
- Pyridoxine <=> Pyridoxal. Pyridoxine + Oxygen <=> Pyridoxal + Hydrogen peroxide (R01711, EC 1.4.3.5). Catalysed by pyridoxamine 5'-phosphate oxidase: CCDC5079_2405.
- Pyridoxamine phosphate => Pyridoxal phosphate. Pyridoxamine phosphate + H2O + Oxygen <=> Pyridoxal phosphate + Ammonia + Hydrogen peroxide (R00277, EC 1.4.3.5). Catalysed by pyridoxamine 5'-phosphate oxidase: CCDC5079_2405.
- Pyridoxamine <=> Pyridoxal. Pyridoxamine + H2O + Oxygen <=> Pyridoxal + Ammonia + Hydrogen peroxide (R01710, EC 1.4.3.5). Catalysed by pyridoxamine 5'-phosphate oxidase: CCDC5079_2405.

## Modules complete in this genome
- Pyridoxal phosphate biosynthesis, R5P + glyceraldehyde-3P + glutamine => pyridoxal-P (M00916)
